One subsystem of Carnobacterium_maltaromaticum_A40_bc84__testmultiplegenomes.RAST.fbamodel (TheMEMOLab/SalmonMicrobialGenomeAtlas_SMGA), a genome-scale metabolic model of Carnobacterium maltaromaticum: 12 reactions and 25 genes.
The model file names no subsystems; reactions are grouped by the subsystem or pathway that their identifiers have in BiGG, VMH, KEGG or MetaCyc, so a group may be only a fragment of its pathway.

reaction | equation | compartment | EC | gene rule | PMID
1-Deoxy-D-xylulose-5-phosphate isomeroreductase | NADP + 2-C-methyl-D-erythritol4-phosphate <=> NADPH + H+ + 1-deoxy-D-xylulose5-phosphate | cytosol_0 | 1.1.1.267 | Carnobacterium_maltaromaticum_A40_bc84__testmultiplegenomes.RAST.CDS.2194 | -
Mevalonate NADP plus oxidoreductase CoA acylating | 2 NADPH + 2 H+ + HMG-CoA => 2 NADP + CoA + Mevalonic acid | cytosol_0 | 1.1.1.34 | Carnobacterium_maltaromaticum_A40_bc84__testmultiplegenomes.RAST.CDS.3641 | -
ATP:(R)-mevalonate 5-phosphotransferase | ATP + Mevalonic acid => ADP + H+ + 5-phosphomevalonate | cytosol_0 | 2.7.1.36 | Carnobacterium_maltaromaticum_A40_bc84__testmultiplegenomes.RAST.CDS.3272 or Carnobacterium_maltaromaticum_A40_bc84__testmultiplegenomes.RAST.CDS.3271 | -
ATP:(R)-5-phosphomevalonate phosphotransferase | ATP + H+ + 5-phosphomevalonate => ADP + 5-diphosphomevalonate | cytosol_0 | 2.7.4.2 | Carnobacterium_maltaromaticum_A40_bc84__testmultiplegenomes.RAST.CDS.3274 | -
ATP R 5 diphosphomevalonate carboxy lyase adding ATP isopentenyl diphosphate forming | ATP + 5-diphosphomevalonate => ADP + Phosphate + CO2 + Isopentenyldiphosphate | cytosol_0 | 4.1.1.33 | Carnobacterium_maltaromaticum_A40_bc84__testmultiplegenomes.RAST.CDS.3273 | -
Isopentenyl-diphosphate delta3-delta2-isomerase | Isopentenyldiphosphate <=> DMAPP | cytosol_0 | 5.3.3.2 | Carnobacterium_maltaromaticum_A40_bc84__testmultiplegenomes.RAST.CDS.3275 or Carnobacterium_maltaromaticum_A40_bc84__testmultiplegenomes.RAST.CDS.3276 | -
Dimethylallyl-diphosphate:isopentenyl-diphosphate | Isopentenyldiphosphate + DMAPP => PPi + H+ + Geranyldiphosphate | cytosol_0 | 2.5.1.1 | unknown gene | -
Geranyl-diphosphate:isopentenyl-diphosphate geranyltrans-transferase | Isopentenyldiphosphate + Geranyldiphosphate => PPi + H+ + Farnesyldiphosphate | cytosol_0 | 2.5.1.10 | Carnobacterium_maltaromaticum_A40_bc84__testmultiplegenomes.RAST.CDS.2445 | -
(2E,6E)-farnesyl-diphosphate:isopentenyl-diphosphate farnesyltranstransferase (adding 4 isopentenyl units) | 4 Isopentenyldiphosphate + Farnesyldiphosphate => 4 PPi + 4 H+ + all-trans-Heptaprenyl diphosphate | cytosol_0 | 2.5.1.30 | Carnobacterium_maltaromaticum_A40_bc84__testmultiplegenomes.RAST.CDS.3987 or (Carnobacterium_maltaromaticum_A40_bc84__testmultiplegenomes.RAST.CDS.3988 or Carnobacterium_maltaromaticum_A40_bc84__testmultiplegenomes.RAST.CDS.3989) | -
2E 6E farnesyl diphosphate isopentenyl diphosphate cistransferase adding 8 isopentenyl units | trans,trans,cis-Geranylgeranyl diphosphate + 7 Isopentenyldiphosphate => 7 PPi + Bactoprenyl diphosphate + 7 H+ | cytosol_0 | 2.5.1.31 | unknown gene | -
2 Phospho 4 cytidine 5 diphospho 2 C methyl D erythritol CMP lyase cyclizing | 2-phospho-4--cytidine5-diphospho-2-C-methyl-D-erythritol <=> CMP + 2-C-methyl-D-erythritol2-4-cyclodiphosphate | cytosol_0 | 4.6.1.12 | Carnobacterium_maltaromaticum_A40_bc84__testmultiplegenomes.RAST.CDS.3999 | -
CTP: 2-C-Methyl-D-erythritol 4-phosphate cytidylyltransferase | CTP + 2-C-methyl-D-erythritol4-phosphate => PPi + 4--cytidine5-diphospho-2-C-methyl-D-erythritol | cytosol_0 | 2.7.7.60 | Carnobacterium_maltaromaticum_A40_bc84__testmultiplegenomes.RAST.CDS.2698 or Carnobacterium_maltaromaticum_A40_bc84__testmultiplegenomes.RAST.CDS.548 or Carnobacterium_maltaromaticum_A40_bc84__testmultiplegenomes.RAST.CDS.4140 or Carnobacterium_maltaromaticum_A40_bc84__testmultiplegenomes.RAST.CDS.3166 or Carnobacterium_maltaromaticum_A40_bc84__testmultiplegenomes.RAST.CDS.320 or Carnobacterium_maltaromaticum_A40_bc84__testmultiplegenomes.RAST.CDS.877 or Carnobacterium_maltaromaticum_A40_bc84__testmultiplegenomes.RAST.CDS.3979 or Carnobacterium_maltaromaticum_A40_bc84__testmultiplegenomes.RAST.CDS.800 or Carnobacterium_maltaromaticum_A40_bc84__testmultiplegenomes.RAST.CDS.3653 or Carnobacterium_maltaromaticum_A40_bc84__testmultiplegenomes.RAST.CDS.418 or Carnobacterium_maltaromaticum_A40_bc84__testmultiplegenomes.RAST.CDS.3602 or Carnobacterium_maltaromaticum_A40_bc84__testmultiplegenomes.RAST.CDS.4000 | -

Subsystem: Terpenoid backbone biosynthesis